Fatty acid degradation in Listeria monocytogenes N53-1
Subsystem of Path2Models BMID000000142481, a genome-scale metabolic model of Listeria monocytogenes N53-1. It holds 3 reactions and 2 genes.
The model assigns no subsystems; reactions are grouped by the KEGG pathway of their KEGG reaction, so a group may be only a fragment of its pathway. Arrows are two-way because the pipeline did not curate directions.

- CoA + 3-oxohexanoyl-CoA <-> acetyl-CoA(4-) + butanoyl-CoA in the intracellular. butanoyl-CoA:acetyl-CoA C-butanoyltransferase (EC 2.3.1.155, 2.3.1.16, 2.3.1.9), encoded by BN419_1656.
- CoA + acetoacetyl-CoA(4-) <-> 2 acetyl-CoA(4-) in the intracellular. Acetyl-CoA:acetyl-CoA C-acetyltransferase (EC 2.3.1.16, 2.3.1.9), encoded by BN419_1656.
- H(+) + NADH(2-) + aldehyde <-> NAD(+) + a primary alcohol in the intracellular. primary_alcohol:NAD+ oxidoreductase (EC 1.1.1.1, 1.1.1.71), encoded by BN419_1925.

Genes: BN419_1656, BN419_1925